Integrated stress response (ISR) signaling pathway - Solibacillus silvestris DSM 12223
KEGG pathway ssil04156
Organism: Solibacillus silvestris DSM 12223 (Prokaryotes > Bacteria > Bacilli > Solibacillus)
Derived from the reference map by orthology, which does not show that the pathway is active here.
Class: Cellular Processes > Cell growth and death

Genes
* SOLI23_00785: tRNA-Met [K14230]
* SOLI23_00795: tRNA-Met [K14230]
* SOLI23_12860: tRNA-Met [K14230]
* SOLI23_12870: tRNA-Met [K14230]
* SOLI23_12875: tRNA-Met [K14230]
* SOLI23_12960: tRNA-Met [K14230]
* SOLI23_12970: tRNA-Met [K14230]
* SOLI23_12975: tRNA-Met [K14230]
* SOLI23_15435: tRNA-Met [K14230]
* SOLI23_18800: tRNA-Met [K14230]
* dnaK (SOLI23_04140): molecular chaperone DnaK [K04043]
* groEL (SOLI23_16565): molecular chaperone GroEL [K04077; EC 5.6.1.7]
